Pathway: Starch and sucrose metabolism - Escherichia coli W
KEGG pathway ell00500
Organism: Escherichia coli W (Prokaryotes > Bacteria > Enterobacteria > Escherichia)
Derived from the reference map by orthology, which does not show that the pathway is active here.
Class: Metabolism > Carbohydrate metabolism

Glycogen biosynthesis, glucose-1P => glycogen/starch (module M00854, complete in this genome)
1. D-Glucose 1-phosphate => UDP-glucose. UTP + D-Glucose 1-phosphate <=> Diphosphate + UDP-glucose (R00289, EC 2.7.7.9). Catalysed by UTP--glucose-1-phosphate uridylyltransferase: galU (WFL_06480), galF (WFL_10770).
2. UDP-glucose => Amylose. Reaction R00292. No gene is listed for this step.
3. From the substrate of step 1: D-Glucose 1-phosphate => ADP-glucose. ATP + D-Glucose 1-phosphate <=> Diphosphate + ADP-glucose (R00948, EC 2.7.7.27). Catalysed by glucose-1-phosphate adenylyltransferase: glgC (WFL_18030).
4. ADP-glucose => Amylose. ADP-glucose + Amylose <=> ADP + Amylose (R02421, EC 2.4.1.21). Catalysed by starch synthase: glgA (WFL_18025).
5. Amylose <=> Starch (R02110, EC 2.4.1.18). Catalysed by 1,4-alpha-glucan branching enzyme: glgB (WFL_18040).

Glycogen degradation, glycogen => glucose-6P (module M00855, complete in this genome)
1. Starch => D-Glucose 1-phosphate. Starch + Orthophosphate <=> Amylose + D-Glucose 1-phosphate (R02111, EC 2.4.1.1). Catalysed by glycogen phosphorylase: malP (WFL_17955), glgP (WFL_18020); 4-alpha-glucanotransferase: malQ (WFL_17950); glycogen debranching enzyme: glgX (WFL_18035).
2. D-Glucose 1-phosphate <=> D-Glucose 6-phosphate (R08639, EC 5.4.2.2). Catalysed by phosphoglucomutase: pgm (WFL_03640).

Further reactions
D-Glucose => D-Glucose 6-phosphate. ATP + D-Glucose <=> ADP + D-Glucose 6-phosphate (R00299, EC 2.7.1.2). Catalysed by glucokinase: glk (WFL_12860).
alpha,alpha-Trehalose => D-Glucose. alpha,alpha-Trehalose + H2O <=> 2 D-Glucose (R00010, EC 3.2.1.28). Catalysed by alpha,alpha-trehalase: treA (WFL_06280), treF (WFL_18470).
beta-D-Glucose 1-phosphate <=> D-Glucose 6-phosphate (R11310, EC 5.4.2.6). Catalysed by beta-phosphoglucomutase: ycjU (WFL_06890).
D-Glucose 6-phosphate <=> D-Fructose 6-phosphate (R00771, EC 5.3.1.9). Catalysed by glucose-6-phosphate isomerase: pgi (WFL_21330).
UDP-glucose + D-Glucose 6-phosphate => alpha,alpha'-Trehalose 6-phosphate. UDP-glucose + alpha-D-Glucose 6-phosphate <=> UDP + alpha,alpha'-Trehalose 6-phosphate (R02737, EC 2.4.1.15). Catalysed by trehalose 6-phosphate synthase: otsA (WFL_10160).
alpha,alpha'-Trehalose 6-phosphate => D-Glucose + D-Glucose 6-phosphate. H2O + alpha,alpha'-Trehalose 6-phosphate <=> D-Glucose + D-Glucose 6-phosphate (R00837, EC 3.2.1.93). Catalysed by trehalose-6-phosphate hydrolase: treC (WFL_22390).
alpha,alpha'-Trehalose 6-phosphate => alpha,alpha-Trehalose. alpha,alpha'-Trehalose 6-phosphate + H2O <=> alpha,alpha-Trehalose + Orthophosphate (R02778, EC 3.1.3.12). Catalysed by trehalose 6-phosphate phosphatase: otsB (WFL_10165).
alpha,alpha-Trehalose => alpha,alpha'-Trehalose 6-phosphate. alpha,alpha-Trehalose + Protein N(pi)-phospho-L-histidine <=> alpha,alpha'-Trehalose 6-phosphate + Protein histidine (R02780, EC 2.7.1.201). Catalysed by sugar PTS system EIIA component: crr (WFL_12955); trehalose PTS system EIIBC or EIIBCA component: treB (WFL_22395).
Cellobiose => D-Glucose. Cellobiose + H2O <=> 2 D-Glucose (R00306, EC 3.2.1.21). Catalysed by beta-glucosidase: bglX (WFL_11415).
Cellobiose => 6-Phospho-beta-D-glucosyl-(1,4)-D-glucose. Protein N(pi)-phospho-L-histidine + Cellobiose <=> Protein histidine + 6-Phospho-beta-D-glucosyl-(1,4)-D-glucose (R11172, EC 2.7.1.205). Catalysed by cellobiose PTS system EIIA component: bcgI (WFL_08150), chbA (WFL_09340); cellobiose PTS system EIIB component: bcgE (WFL_08160), chbB (WFL_09350); cellobiose PTS system EIIC component: bcgF (WFL_08155), chbC (WFL_09345).
6-Phospho-beta-D-glucosyl-(1,4)-D-glucose => D-Glucose 6-phosphate + D-Glucose. 6-Phospho-beta-D-glucosyl-(1,4)-D-glucose + H2O <=> D-Glucose + D-Glucose 6-phosphate (R00839, EC 3.2.1.86). Catalysed by 6-phospho-beta-glucosidase: chbF (WFL_09330); 6-phospho-beta-glucosidase: bcgA (WFL_08140), ascB (WFL_14225), bglA (WFL_15410), bglB (WFL_19650).
Cellodextrin => Cellobiose + D-Glucose. Cellodextrin + (n-2) H2O <=> (n-2) D-Glucose + Cellobiose (R02887, EC 3.2.1.21). Catalysed by beta-glucosidase: bglX.
Starch <=> Dextrin + Maltose (R02112, EC 3.2.1.1). Catalysed by alpha-amylase: amyA (WFL_10295), malS (WFL_18775).
Maltose => D-Glucose. Maltose + H2O <=> 2 D-Glucose (R00028, EC 3.2.1.20). Catalysed by alpha-glucosidase: malZ (WFL_02330).
Maltose => Maltose 6'-phosphate. Protein N(pi)-phospho-L-histidine + Maltose <=> Protein histidine + Maltose 6'-phosphate (R04111, EC 2.7.1.208). Catalysed by alpha-glucoside PTS system EIICB component: glvC (WFL_19455); sugar PTS system EIIA component: crr; maltose/glucose PTS system EIICB component: malX (WFL_08750).
Maltose => D-Glucose + Amylose. Amylose + n D-Glucose <=> n Maltose (R05196, EC 2.4.1.25). Catalysed by 4-alpha-glucanotransferase: malQ.
Maltodextrin => Maltose. Maltodextrin + H2O <=> Maltose (R11262, EC 3.2.1.1). Catalysed by alpha-amylase: amyA, malS.
Sucrose => D-Glucose + D-Fructose. Sucrose + H2O <=> D-Fructose + D-Glucose (R00801, EC 3.2.1.20, 3.2.1.26). Catalysed by alpha-glucosidase: malZ; beta-fructofuranosidase: cscA (WFL_12735).
D-Fructose => D-Fructose 6-phosphate. ATP + D-Fructose <=> ADP + D-Fructose 6-phosphate (R00760, EC 2.7.1.4). Catalysed by fructokinase: mak (WFL_02290), cscK (WFL_12730).
Sucrose 6-phosphate => D-Fructose + D-Glucose 6-phosphate. Sucrose 6-phosphate + H2O <=> D-Fructose + D-Glucose 6-phosphate (R03921, EC 3.2.1.26). Catalysed by beta-fructofuranosidase: cscA.
UDP-glucose => Cellulose. UDP-glucose + Cellulose <=> UDP + Cellulose (R02889, EC 2.4.1.12). Catalysed by cellulose synthase (UDP-forming): bcsA (WFL_18540).
beta-D-Glucoside => D-Glucose. beta-D-Glucoside + H2O <=> D-Glucose + ROH (R03527, EC 3.2.1.21). Catalysed by beta-glucosidase: bglX.

Modules complete in this genome
Glycogen degradation, glycogen => glucose-6P (M00855)
Glycogen biosynthesis, glucose-1P => glycogen/starch (M00854)
